One subsystem of AGORA2 Salmonella enterica subsp enterica serovar Heidelberg str SL476, a genome-scale metabolic model of Salmonella enterica subsp enterica serovar Heidelberg str SL476, version 2.01: 6 reactions and 20 genes.

1. Oxaloacetate Decarboxylase, EC 1.1.1.38, 1.1.1.40, 4.1.1.-, 4.1.1.3
   H+ + Oxaloacetate → CO2 + Pyruvate  (cytosol)
   Genes: (SEHA_RS00840 or SEHA_RS17785 or SEHA_RS04780) or (SEHA_RS04785 or SEHA_RS00835 or SEHA_RS17780) or (SEHA_RS17775 or SEHA_RS00830 or SEHA_RS04790)
   KEGG R00219; MetaNetX MNXR102097

2. Propanoate:CoA ligase (AMP-forming) irreversible
   ATP + H+ + Propionate → Propinol adenylate + Diphosphate  (cytosol)
   Genes: SEHA_RS22315 or WP_000083877.1

3. Propinol Adenylate:Coa Ligase (AMP-Forming) Ec:6.2.1.17 Ec:6.2.1.1
   Propinol adenylate + CoA ⇌ AMP + H+ + Propanoyl-CoA  (cytosol)
   Genes: WP_000083877.1 or SEHA_RS22315
   MetaNetX MNXR5630

4. ATP:(R)-Glycerate 3-Phosphotransferase Ec:2.7.1.31
   ATP + D-glycerate → 3-Phospho-D-glycerate + ADP + H+  (cytosol)
   Genes: (WP_000706327.1 or SEHA_RS13685 or WP_000706477.1 or WP_001520562.1 or SEHA_RS15575 or SEHA_RS03560) or (SEHA_RS08350 or SEHA_RS13410)
   MetaNetX MNXR2756

5. Isocitrate:NADP+ Oxidoreductase (Decarboxylating) Ec:1.1.1.42
   Isocitrate + NADP+ ⇌ oxalatosuccinate(3-) + H+ + NADPH  (cytosol)
   Genes: SEHA_RS07030
   KEGG R01899; MetaNetX MNXR105340

6. Oxalosuccinate:NADP+ Oxidoreductase (Decarboxylating) Ec:1.1.1.42
   oxalatosuccinate(3-) + H+ → 2-Oxoglutarate + CO2  (cytosol)
   Genes: SEHA_RS07030
   KEGG R00268; MetaNetX MNXR105305

Subsystem: Unassigned